Fatty acid synthesis in Streptococcus agalactiae FSL S3 034
Subsystem of AGORA2 Streptococcus agalactiae FSL S3 034, a genome-scale metabolic model of Streptococcus agalactiae FSL S3 034, version 2.01. It holds 120 reactions and 9 genes.

reaction | equation | compartment | EC | gene rule | PMID
10-methyl-undecanoyl-ACPmalonyl-[acyl-carrier-protein] C-acyltransferase (decarboxylating) | 10-methyl-undecanoyl-ACP + H+ + Malonyl-[acyl-carrier protein] → 12-methyl-3-oxo-tridecanoyl-ACP + acyl carrier protein + CO2 | cytosol | 2.3.1.41 | (SAG0019_RS0107525 or SAG0019_RS0106865) and SAG0019_RS0107550 | -
12-methyl-3-oxo-tridecanoyl-ACPNADP+ oxidoreductase | 12-methyl-3-oxo-tridecanoyl-ACP + H+ + NADPH ⇌ 12-methyl-3-hydroxy-tridecanoyl-ACP + NADP+ | cytosol | 1.1.1.100 | SAG0019_RS0106900 or SAG0019_RS0107530 | -
12-methyl-tridecanoyl-ACPmalonyl-[acyl-carrier-protein] C-acyltransferase (decarboxylating) | 12-methyl-tridecanoyl-ACP + H+ + Malonyl-[acyl-carrier protein] → 14-methyl-3-oxo-pentadecanoyl-ACP + acyl carrier protein + CO2 | cytosol | 2.3.1.41 | SAG0019_RS0107550 and (SAG0019_RS0107525 or SAG0019_RS0106865) | -
14-methyl-3-oxo-pentadecanoyl-ACPNADP+ oxidoreductase | 14-methyl-3-oxo-pentadecanoyl-ACP + H+ + NADPH ⇌ 14-methyl-3-hydroxy-pentadecanoyl-ACP + NADP+ | cytosol | 1.1.1.100 | SAG0019_RS0107530 or SAG0019_RS0106900 | -
2-methylpropionyl-ACPmalonyl-[acyl-carrier-protein] C-acyltransferase (decarboxylating) | 2-methylpropionyl-ACP,isobutyryl-ACP + H+ + Malonyl-[acyl-carrier protein] → 4-methyl-3-oxo-pentanoyl-ACP + acyl carrier protein + CO2 | cytosol | 2.3.1.41 | SAG0019_RS0107550 and (SAG0019_RS0107525 or SAG0019_RS0106865) | -
4-methyl-3-oxo-pentanoyl-ACPNADP+ oxidoreductase | 4-methyl-3-oxo-pentanoyl-ACP + H+ + NADPH ⇌ 4-methyl-3-hydroxy-pentanoyl-ACP + NADP+ | cytosol | 1.1.1.100 | SAG0019_RS0106900 or SAG0019_RS0107530 | -
3-methylbutanoyl-ACPmalonyl-[acyl-carrier-protein] C-acyltransferase (decarboxylating) | 3-methylbutanoyl-ACP,isovaleryl-ACP + H+ + Malonyl-[acyl-carrier protein] → 5-methyl-3-oxo-hexanoyl-ACP + acyl carrier protein + CO2 | cytosol | 2.3.1.41 | SAG0019_RS0107550 and (SAG0019_RS0106865 or SAG0019_RS0107525) | -
5-methyl-3-oxo-hexanoyl-ACPNADP+ oxidoreductase | 5-methyl-3-oxo-hexanoyl-ACP + H+ + NADPH ⇌ 5-methyl-3-hydroxy-hexanoyl-ACP + NADP+ | cytosol | 1.1.1.100 | SAG0019_RS0106900 or SAG0019_RS0107530 | -
5-methyl-3-hydroxy-hexanoyl-ACP hydro-lyase | 5-methyl-3-hydroxy-hexanoyl-ACP → 5-methyl-trans-hex-2-enoyl-ACP + H2O | cytosol | 4.2.1.59 | - | -
5-methyl-trans-hex-2-enoyl-ACPNAD+ oxidoreductase (A-specific) | 5-methyl-trans-hex-2-enoyl-ACP + H+ + NADH → 5-methyl-hexanoyl-ACP + NAD+ | cytosol | 1.3.1.9 | - | -
5-methyl-hexanoyl-ACPmalonyl-[acyl-carrier-protein] C-acyltransferase (decarboxylating) | 5-methyl-hexanoyl-ACP + H+ + Malonyl-[acyl-carrier protein] → 7-methyl-3-oxo-octanoyl-ACP + acyl carrier protein + CO2 | cytosol | 2.3.1.41 | (SAG0019_RS0107525 or SAG0019_RS0106865) and SAG0019_RS0107550 | -
7-methyl-3-oxo-octanoyl-ACPNADP+ oxidoreductase | 7-methyl-3-oxo-octanoyl-ACP + H+ + NADPH ⇌ 7-methyl-3-hydroxy-octanoyl-ACP + NADP+ | cytosol | 1.1.1.100 | SAG0019_RS0106900 or SAG0019_RS0107530 | -
7-methyl-3-hydroxy-octanoyl-ACP hydro-lyase | 7-methyl-3-hydroxy-octanoyl-ACP → 7-methyl-trans-oct-2-enoyl-ACP + H2O | cytosol | 4.2.1.59 | - | -
7-methyl-trans-oct-2-enoyl-ACPNAD+ oxidoreductase (A-specific) | 7-methyl-trans-oct-2-enoyl-ACP + H+ + NADH → 7-methyl-octanoyl-ACP + NAD+ | cytosol | 1.3.1.9 | - | -
7-methyl-octanoyl-ACPmalonyl-[acyl-carrier-protein] C-acyltransferase (decarboxylating) | 7-methyl-octanoyl-ACP + H+ + Malonyl-[acyl-carrier protein] → 9-methyl-3-oxo-decanoyl-ACP + acyl carrier protein + CO2 | cytosol | 2.3.1.41 | (SAG0019_RS0106865 or SAG0019_RS0107525) and SAG0019_RS0107550 | -
9-methyl-3-oxo-decanoyl-ACPNADP+ oxidoreductase | 9-methyl-3-oxo-decanoyl-ACP + H+ + NADPH ⇌ 9-methyl-3-hydroxy-decanoyl-ACP + NADP+ | cytosol | 1.1.1.100 | SAG0019_RS0107530 or SAG0019_RS0106900 | -
9-methyl-3-hydroxy-decanoyl-ACP hydro-lyase | 9-methyl-3-hydroxy-decanoyl-ACP → 9-methyl-trans-dec-2-enoyl-ACP + H2O | cytosol | 4.2.1.59 | - | -
9mtdec2eACP[c][e]:nad[c]P+ oxidoreductase (A-specific | 9-methyl-trans-dec-2-enoyl-ACP + H+ + NADPH → 9-methyl-decanoyl-ACP + NADP+ | cytosol | 1.3.1.10 | - | -
9-methyl-decanoyl-ACPmalonyl-[acyl-carrier-protein] C-acyltransferase (decarboxylating) | 9-methyl-decanoyl-ACP + H+ + Malonyl-[acyl-carrier protein] → 11-methyl-3-oxo-dodecanoyl-ACP + acyl carrier protein + CO2 | cytosol | 2.3.1.41 | (SAG0019_RS0107525 or SAG0019_RS0106865) and SAG0019_RS0107550 | -
11-methyl-3-oxo-dodecanoyl-ACPNADP+ oxidoreductase | 11-methyl-3-oxo-dodecanoyl-ACP + H+ + NADPH ⇌ 11-methyl-3-hydroxy-dodecanoyl-ACP + NADP+ | cytosol | 1.1.1.100 | SAG0019_RS0106900 or SAG0019_RS0107530 | -
11-methyl-3-hydroxy-dodecanoyl-ACP hydro-lyase | 11-methyl-3-hydroxy-dodecanoyl-ACP → 11-methyl-trans-dodec-2-enoyl-ACP + H2O | cytosol | 4.2.1.59 | - | -
11mtddec2eACP[c][e]:nad[c]P+ oxidoreductase (A-specific) | 11-methyl-trans-dodec-2-enoyl-ACP + H+ + NADPH → 11-methyl-dodecanoyl-ACP + NADP+ | cytosol | 1.3.1.10 | - | -
11-methyl-dodecanoyl-ACPmalonyl-[acyl-carrier-protein] C-acyltransferase (decarboxylating) | 11-methyl-dodecanoyl-ACP + H+ + Malonyl-[acyl-carrier protein] → 13-methyl-3-oxo-tetra-decanoyl-ACP + acyl carrier protein + CO2 | cytosol | 2.3.1.41 | (SAG0019_RS0107525 or SAG0019_RS0106865) and SAG0019_RS0107550 | -
13-methyl-3-oxo-tetra-decanoyl-ACPNADP+ oxidoreductase | 13-methyl-3-oxo-tetra-decanoyl-ACP + H+ + NADPH ⇌ 13-methyl-3-hydroxy-tetra-decanoyl-ACP + NADP+ | cytosol | 1.1.1.100 | SAG0019_RS0107530 or SAG0019_RS0106900 | -
13-methyl-3-hydroxy-tetra-decanoyl-ACP hydro-lyase | 13-methyl-3-hydroxy-tetra-decanoyl-ACP → 13-methyl-trans-tetra-dec-2-enoyl-ACP + H2O | cytosol | 4.2.1.59 | - | -
13-methyl-trans-tetra-dec-2-enoyl-ACPNAD+ oxidoreductase (A-specific) | 13-methyl-trans-tetra-dec-2-enoyl-ACP + H+ + NADH → 13-methyl-tetra-decanoyl-ACP + NAD+ | cytosol | 1.3.1.9 | - | -
13-methyl-tetra-decanoyl-ACPmalonyl-[acyl-carrier-protein] C-acyltransferase (decarboxylating) | 13-methyl-tetra-decanoyl-ACP + H+ + Malonyl-[acyl-carrier protein] → 15-methyl-3-oxo-hexa-decanoyl-ACP + acyl carrier protein + CO2 | cytosol | 2.3.1.41 | (SAG0019_RS0106865 or SAG0019_RS0107525) and SAG0019_RS0107550 | -
15-methyl-3-oxo-hexa-decanoyl-ACPNADP+ oxidoreductase | 15-methyl-3-oxo-hexa-decanoyl-ACP + H+ + NADPH ⇌ 15-methyl-3-hydroxy-hexa-decanoyl-ACP + NADP+ | cytosol | 1.1.1.100 | SAG0019_RS0107530 or SAG0019_RS0106900 | -
15-methyl-3-hydroxy-hexa-decanoyl-ACP hydro-lyase | 15-methyl-3-hydroxy-hexa-decanoyl-ACP → 15-methyl-trans-hexa-dec-2-enoyl-ACP + H2O | cytosol | 4.2.1.59 | - | -
15mtpalm2eACP[c][e]:nad[c]P+ oxidoreductase (A-specific) | 15-methyl-trans-hexa-dec-2-enoyl-ACP + H+ + NADPH → 15-methyl-hexa-decanoyl-ACP + NADP+ | cytosol | 1.3.1.10 | - | -
4-methyl-3-oxo-hexanoyl-ACPmalonyl-[acyl-carrier-protein] C-acyltransferase (decarboxylating) | 2-methylbutanoyl-ACP,2-methylbutyryl-ACP + H+ + Malonyl-[acyl-carrier protein] → 4-methyl-3-oxo-hexanoyl-ACP + acyl carrier protein + CO2 | cytosol | 2.3.1.41 | SAG0019_RS0107550 and (SAG0019_RS0106865 or SAG0019_RS0107525) | -
4-methyl-3-oxo-hexanoyl-ACPNADP+ oxidoreductase | 4-methyl-3-oxo-hexanoyl-ACP + H+ + NADPH ⇌ 4-methyl-3-hydroxy-hexanoyl-ACP + NADP+ | cytosol | 1.1.1.100 | SAG0019_RS0106900 or SAG0019_RS0107530 | -
4-methyl-3-hydroxy-hexanoyl-ACP hydro-lyase | 4-methyl-3-hydroxy-hexanoyl-ACP → 4-methyl-trans-hex-2-enoyl-ACP + H2O | cytosol | 4.2.1.59 | - | -
4-methyl-trans-hex-2-enoyl-ACPNAD+ oxidoreductase (A-specific) | 4-methyl-trans-hex-2-enoyl-ACP + H+ + NADH → 4-methyl-hexanoyl-ACP + NAD+ | cytosol | 1.3.1.9 | - | -
4-methyl-hexanoyl-ACPmalonyl-[acyl-carrier-protein] C-acyltransferase (decarboxylating) | 4-methyl-hexanoyl-ACP + H+ + Malonyl-[acyl-carrier protein] → 6-methyl-3-oxo-octanoyl-ACP + acyl carrier protein + CO2 | cytosol | 2.3.1.41 | SAG0019_RS0107550 and (SAG0019_RS0106865 or SAG0019_RS0107525) | -
6-methyl-3-oxo-octanoyl-ACPNADP+ oxidoreductase | 6-methyl-3-oxo-octanoyl-ACP + H+ + NADPH ⇌ 6-methyl-3-hydroxy-octanoyl-ACP + NADP+ | cytosol | 1.1.1.100 | SAG0019_RS0107530 or SAG0019_RS0106900 | -
6-methyl-3-hydroxy-octanoyl-ACP hydro-lyase | 6-methyl-3-hydroxy-octanoyl-ACP → 6-methyl-trans-oct-2-enoyl-ACP + H2O | cytosol | 4.2.1.59 | - | -
6-methyl-trans-oct-2-enoyl-ACPNAD+ oxidoreductase (A-specific) | 6-methyl-trans-oct-2-enoyl-ACP + H+ + NADH → 6-methyl-octanoyl-ACP + NAD+ | cytosol | 1.3.1.9 | - | -
6-methyl-octanoyl-ACPmalonyl-[acyl-carrier-protein] C-acyltransferase (decarboxylating) | 6-methyl-octanoyl-ACP + H+ + Malonyl-[acyl-carrier protein] → 8-methyl-3-oxo-decanoyl-ACP + acyl carrier protein + CO2 | cytosol | 2.3.1.41 | SAG0019_RS0107550 and (SAG0019_RS0106865 or SAG0019_RS0107525) | -
8-methyl-3-oxo-decanoyl-ACPNADP+ oxidoreductase | 8-methyl-3-oxo-decanoyl-ACP + H+ + NADPH ⇌ 8-methyl-3-hydroxy-decanoyl-ACP + NADP+ | cytosol | 1.1.1.100 | SAG0019_RS0106900 or SAG0019_RS0107530 | -
8-methyl-3-hydroxy-decanoyl-ACP hydro-lyase | 8-methyl-3-hydroxy-decanoyl-ACP → 8-methyl-trans-dec-2-enoyl-ACP + H2O | cytosol | 4.2.1.59 | - | -
8mtdec2eACP[c][e]:nad[c]P+ oxidoreductase (A-specific) | 8-methyl-trans-dec-2-enoyl-ACP + H+ + NADPH → 8-methyl-decanoyl-ACP + NADP+ | cytosol | 1.3.1.10 | - | -
8-methyl-decanoyl-ACPmalonyl-[acyl-carrier-protein] C-acyltransferase (decarboxylating) | 8-methyl-decanoyl-ACP + H+ + Malonyl-[acyl-carrier protein] → 10-methyl-3-oxo-dodecanoyl-ACP + acyl carrier protein + CO2 | cytosol | 2.3.1.41 | (SAG0019_RS0107525 or SAG0019_RS0106865) and SAG0019_RS0107550 | -
10-methyl-3-oxo-dodecanoyl-ACPNADP+ oxidoreductase | 10-methyl-3-oxo-dodecanoyl-ACP + H+ + NADPH ⇌ 10-methyl-3-hydroxy-dodecanoyl-ACP + NADP+ | cytosol | 1.1.1.100 | SAG0019_RS0106900 or SAG0019_RS0107530 | -
10-methyl-3-hydroxy-dodecanoyl-ACP hydro-lyase | 10-methyl-3-hydroxy-dodecanoyl-ACP → 10-methyl-trans-dodec-2-enoyl-ACP + H2O | cytosol | 4.2.1.59 | - | -
10mtddec2eACP[c][e]:nad[c]P+ oxidoreductase (A-specific) | 10-methyl-trans-dodec-2-enoyl-ACP + H+ + NADPH → 10-methyl-dodecanoyl-ACP + NADP+ | cytosol | 1.3.1.10 | - | -
10-methyl-dodecanoyl-ACPmalonyl-[acyl-carrier-protein] C-acyltransferase (decarboxylating) | 10-methyl-dodecanoyl-ACP + H+ + Malonyl-[acyl-carrier protein] → 12-methyl-3-oxo-tetra-decanoyl-ACP + acyl carrier protein + CO2 | cytosol | 2.3.1.41 | SAG0019_RS0107550 and (SAG0019_RS0107525 or SAG0019_RS0106865) | -
12-methyl-3-oxo-tetra-decanoyl-ACPNADP+ oxidoreductase | 12-methyl-3-oxo-tetra-decanoyl-ACP + H+ + NADPH ⇌ 12-methyl-3-hydroxy-tetra-decanoyl-ACP + NADP+ | cytosol | 1.1.1.100 | SAG0019_RS0107530 or SAG0019_RS0106900 | -
12-methyl-3-hydroxy-tetra-decanoyl-ACP hydro-lyase | 12-methyl-3-hydroxy-tetra-decanoyl-ACP → 12-methyl-trans-tetra-dec-2-enoyl-ACP + H2O | cytosol | 4.2.1.59 | - | -
12mtmrs2eACP[c][e]:nad[c]P+ oxidoreductase (A-specific) | 12-methyl-trans-tetra-dec-2-enoyl-ACP + H+ + NADPH → 12-methyl-tetra-decanoyl-ACP + NADP+ | cytosol | 1.3.1.10 | - | -
12-methyl-tetra-decanoyl-ACPmalonyl-[acyl-carrier-protein] C-acyltransferase (decarboxylating) | 12-methyl-tetra-decanoyl-ACP + H+ + Malonyl-[acyl-carrier protein] → 14-methyl-3-oxo-hexa-decanoyl-ACP + acyl carrier protein + CO2 | cytosol | 2.3.1.41 | (SAG0019_RS0106865 or SAG0019_RS0107525) and SAG0019_RS0107550 | -
14-methyl-3-oxo-hexa-decanoyl-ACPNADP+ oxidoreductase | 14-methyl-3-oxo-hexa-decanoyl-ACP + H+ + NADPH ⇌ 14-methyl-3-hydroxy-hexa-decanoyl-ACP + NADP+ | cytosol | 1.1.1.100 | SAG0019_RS0106900 or SAG0019_RS0107530 | -
14-methyl-3-hydroxy-hexa-decanoyl-ACP hydro-lyase | 14-methyl-3-hydroxy-hexa-decanoyl-ACP → 14-methyl-trans-hexa-dec-2-enoyl-ACP + H2O | cytosol | 4.2.1.59 | - | -
14mtpalm2eACP[c][e]:nad[c]P+ oxidoreductase (A-specific) | 14-methyl-trans-hexa-dec-2-enoyl-ACP + H+ + NADPH → 14-methyl-hexa-decanoyl-ACP + NADP+ | cytosol | 1.3.1.10 | - | -
4-methyl-pentanoyl-ACPmalonyl-[acyl-carrier-protein] C-acyltransferase (decarboxylating) | 4-methyl-pentanoyl-ACP + H+ + Malonyl-[acyl-carrier protein] → 6-methyl-3-oxo-heptanoyl-ACP + acyl carrier protein + CO2 | cytosol | 2.3.1.41 | (SAG0019_RS0107525 or SAG0019_RS0106865) and SAG0019_RS0107550 | -
6-methyl-3-oxo-heptanoyl-ACPNADP+ oxidoreductase | 6-methyl-3-oxo-heptanoyl-ACP + H+ + NADPH ⇌ 6-methyl-3-hydroxy-heptanoyl-ACP + NADP+ | cytosol | 1.1.1.100 | SAG0019_RS0106900 or SAG0019_RS0107530 | -
6-methyl-heptanoyl-ACPmalonyl-[acyl-carrier-protein] C-acyltransferase (decarboxylating) | 6-methyl-heptanoyl-ACP + H+ + Malonyl-[acyl-carrier protein] → 8-methyl-3-oxo-nonanoyl-ACP + acyl carrier protein + CO2 | cytosol | 2.3.1.41 | SAG0019_RS0107550 and (SAG0019_RS0107525 or SAG0019_RS0106865) | -
8-methyl-3-oxo-nonanoyl-ACPNADP+ oxidoreductase | 8-methyl-3-oxo-nonanoyl-ACP + H+ + NADPH ⇌ 8-methyl-3-hydroxy-nonanoyl-ACP + NADP+ | cytosol | 1.1.1.100 | SAG0019_RS0107530 or SAG0019_RS0106900 | -
8-methyl-nonanoyl-ACPmalonyl-[acyl-carrier-protein] C-acyltransferase (decarboxylating) | 8-methyl-nonanoyl-ACP + H+ + Malonyl-[acyl-carrier protein] → 10-methyl-3-oxo-undecanoyl-ACP + acyl carrier protein + CO2 | cytosol | 2.3.1.41 | SAG0019_RS0107550 and (SAG0019_RS0106865 or SAG0019_RS0107525) | -
10-methyl-3-oxo-undecanoyl-ACPNADP+ oxidoreductase | 10-methyl-3-oxo-undecanoyl-ACP + H+ + NADPH ⇌ 10-methyl-3-hydroxy-undecanoyl-ACP + NADP+ | cytosol | 1.1.1.100 | SAG0019_RS0106900 or SAG0019_RS0107530 | -
3-hydroxyacyl-CoA dehydratase (3-hydroxyisobutyryl-CoA) | 2-Methylprop-2-enoyl-CoA + H2O → (S)-3-Hydroxyisobutyryl-CoA | cytosol | 4.2.1.17 | WP_000667365.1 | -
2-Methylprop-2-enoyl-CoA (2-Methylbut-2-enoyl-CoA) | 2-methylcrotonoyl-CoA(4-) + H2O ⇌ (2S,3S)-3-hydroxy-2-methylbutanoyl-CoA(4-) | cytosol | 4.2.1.17 | WP_000667365.1 | -
3-hydroxyacyl-CoA dehydrogenase (2-Methylacetoacetyl-CoA) | (2S,3S)-3-hydroxy-2-methylbutanoyl-CoA(4-) + NAD+ ⇌ 2-methylacetoacetyl-CoA(4-) + H+ + NADH | cytosol | 1.1.1.35 | (unknown gene and SAG0019_RS0109435) or SAG0019_RS0109435 | -
Fatty-Acid- Coenzyme A Ligase (Tetradecanoate) | ATP + CoA + tetradecanoate (n-C14:0) → AMP + Diphosphate + Tetradecanoyl-CoA (n-C14:0CoA) | cytosol | 6.2.1.3 | WP_000894041.1 or SAG0019_RS0100670 | -
C160 Fatty Acid Activation | ATP + CoA + Hexadecanoate (n-C16:0) → AMP + Palmitoyl-CoA (n-C16:0CoA) + Diphosphate | cytosol | 6.2.1.3 | SAG0019_RS0100670 or WP_000894041.1 | -
Fatty-Acid- Coenzyme A Ligase (Hexadecenoate) | ATP + CoA + Hexadecenoate (n-C16:1) ⇌ AMP + Hexadecenoyl-CoA (n-C16:1CoA) + Diphosphate | cytosol | - | SAG0019_RS0100670 or WP_000894041.1 | -
C180 Fatty Acid Activation | ATP + CoA + octadecanoate (n-C18:0) → AMP + Diphosphate + Stearoyl-CoA (n-C18:0CoA) | cytosol | 6.2.1.3 | SAG0019_RS0100670 or WP_000894041.1 | -
C181 Fatty Acid Activation | ATP + CoA + octadecenoate (n-C18:1) → AMP + Octadecenoyl-CoA (n-C18:1CoA) + Diphosphate | cytosol | 6.2.1.3 | SAG0019_RS0100670 or WP_000894041.1 | -
fatty-acid--CoA ligase (ANTEISO15) | ATP + CoA + Fatty acid (Anteiso-C15:0) ⇌ fa4coa,Anteiso-C15:0 CoA Anteisopentadecanoyl-CoA + AMP + Diphosphate | cytosol | 6.2.1.3 | WP_000894041.1 or SAG0019_RS0100670 | -
fatty-acid--CoA ligase (ANTEISO17) | ATP + CoA + Fatty acid (Anteiso-C17:0) ⇌ fa12coa,Anteiso-C17:0 CoA Anteisoheptadecanoyl-CoA + AMP + Diphosphate | cytosol | 6.2.1.3 | WP_000894041.1 or SAG0019_RS0100670 | -
fatty-acid--CoA ligase (ISO14) | ATP + CoA + Fatty acid (Iso-C14:0) ⇌ AMP + fa1coa,Iso-C14:0 CoA Isotetradecanoyl-CoA + Diphosphate | cytosol | 6.2.1.3 | WP_000894041.1 or SAG0019_RS0100670 | -
fatty-acid--CoA ligase (ISO15) | ATP + CoA + Fatty acid (Iso-C15:0) ⇌ AMP + fa3coa,Iso-C15:0 CoA Isopentadecanoyl-CoA + Diphosphate | cytosol | 6.2.1.3 | SAG0019_RS0100670 or WP_000894041.1 | -
fatty-acid--CoA ligase (ISO16) | ATP + CoA + Fatty acid (iso-C16:0) ⇌ AMP + fa6coa,Iso-C16:0 CoA Isohexadecanoyl-CoA + Diphosphate | cytosol | 6.2.1.3 | SAG0019_RS0100670 or WP_000894041.1 | -
fatty-acid--CoA ligase (ISO17) | ATP + CoA + Fatty acid (Iso-C17:0) ⇌ AMP + fa11coa, Iso-C17:0 CoA Isoheptadecanoyl-CoA + Diphosphate | cytosol | 6.2.1.3 | WP_000894041.1 or SAG0019_RS0100670 | -
3-hydroxyacyl-CoA dehydrogenase (acetoacetyl-CoA) | Acetoacetyl-CoA + H+ + NADH ⇌ (S)-3-hydroxybutanoyl-CoA(4-) + NAD+ | cytosol | 1.1.1.35 | (SAG0019_RS0109435 and unknown gene) or SAG0019_RS0109435 | -
3-hydroxyacyl-CoA dehydratase (3-hydroxybutanoyl-CoA) | (S)-3-hydroxybutanoyl-CoA(4-) ⇌ crotonoyl-CoA(4-) + H2O | cytosol | 4.2.1.17 | WP_000667365.1 | -
3-hydroxyacyl-CoA dehydrogenase (3-oxohexanoyl-CoA) | 3-Oxohexanoyl-CoA + H+ + NADH ⇌ (S)-3-Hydroxyhexanoyl-CoA + NAD+ | cytosol | 1.1.1.35 | (SAG0019_RS0109435 and unknown gene) or SAG0019_RS0109435 | -
3-hydroxyacyl-CoA dehydrogenase (3-oxooctanoyl-CoA) | 3-Oxooctanoyl-CoA + H+ + NADH ⇌ (S)-3-Hydroxyoctanoyl-CoA + NAD+ | cytosol | 1.1.1.35 | (unknown gene and SAG0019_RS0109435) or SAG0019_RS0109435 | -
3-hydroxyacyl-CoA dehydratase (3-hydroxyoctanoyl-CoA) | (S)-3-Hydroxyoctanoyl-CoA ⇌ H2O + trans-Oct-2-enoyl-CoA | cytosol | 4.2.1.17 | WP_000667365.1 | -
3-hydroxyacyl-CoA dehydrogenase (3-oxodecanoyl-CoA) | 3-Oxodecanoyl-CoA + H+ + NADH ⇌ (S)-3-Hydroxydecanoyl-CoA + NAD+ | cytosol | 1.1.1.35 | (SAG0019_RS0109435 and unknown gene) or SAG0019_RS0109435 | -
3-hydroxyacyl-CoA dehydratase (3-hydroxydecanoyl-CoA) | (S)-3-Hydroxydecanoyl-CoA ⇌ trans-Dec-2-enoyl-CoA + H2O | cytosol | 4.2.1.17 | WP_000667365.1 | -
3-hydroxyacyl-CoA dehydrogenase (3-oxododecanoyl-CoA) | 3-Oxododecanoyl-CoA + H+ + NADH ⇌ (S)-3-Hydroxydodecanoyl-CoA + NAD+ | cytosol | 1.1.1.35 | (SAG0019_RS0109435 and unknown gene) or SAG0019_RS0109435 | -
3-hydroxyacyl-CoA dehydratase (3-hydroxydodecanoyl-CoA) | (S)-3-Hydroxydodecanoyl-CoA ⇌ trans-Dodec-2-enoyl-CoA + H2O | cytosol | 4.2.1.17 | WP_000667365.1 | -
3-hydroxyacyl-CoA dehydrogenase (3-oxotetradecanoyl-CoA) | 3-Oxotetradecanoyl-CoA + H+ + NADH ⇌ (S)-3-Hydroxytetradecanoyl-CoA + NAD+ | cytosol | 1.1.1.35 | (SAG0019_RS0109435 and unknown gene) or SAG0019_RS0109435 | -
3-hydroxyacyl-CoA dehydratase (3-hydroxytetradecanoyl-CoA) | (S)-3-Hydroxytetradecanoyl-CoA ⇌ H2O + trans-Tetradec-2-enoyl-CoA | cytosol | 4.2.1.17 | WP_000667365.1 | -
3-hydroxyacyl-CoA dehydrogenase (3-oxohexadecanoyl-CoA) | 3-oxopalmitoyl-CoA(4-) + H+ + NADH ⇌ (S)-3-Hydroxyhexadecanoyl-CoA + NAD+ | cytosol | 1.1.1.35 | (SAG0019_RS0109435 and unknown gene) or SAG0019_RS0109435 | -
3-hydroxyacyl-CoA dehydratase (3-hydroxyhexadecanoyl-CoA) | (S)-3-Hydroxyhexadecanoyl-CoA ⇌ H2O + trans-Hexadec-2-enoyl-CoA | cytosol | 4.2.1.17 | WP_000667365.1 | -
3-hydroxyadipyl-CoA dehydrogenase (NADH) | (3S)-3-Hydroxyadipyl-CoA + NAD+ → H+ + NADH + 3-Oxoadipyl-CoA | cytosol | 1.1.1.35 | (SAG0019_RS0109435 and unknown gene) or SAG0019_RS0109435 | -
beta-ketoacyl-ACP synthase | Acetyl-ACP + H+ + Malonyl-[acyl-carrier protein] → acyl carrier protein + Acetoacetyl-ACP + CO2 | cytosol | 2.3.1.41 | (SAG0019_RS0107525 or SAG0019_RS0106865) and SAG0019_RS0107550 | -
3-oxoacyl-[acyl-carrier-protein] reductase (n-C4:0) | Acetoacetyl-ACP + H+ + NADPH ⇌ (3R)-3-Hydroxyacyl-[acyl-carrier protein] + NADP+ | cytosol | 1.1.1.100 | SAG0019_RS0106900 or SAG0019_RS0107530 | -
3-hydroxyacyl-[acyl-carrier-protein] dehydratase (n-C4:0) | (3R)-3-Hydroxyacyl-[acyl-carrier protein] → But-2-enoyl-[acyl-carrier protein] + H2O | cytosol | 4.2.1.59 | - | -
enoyl-[acyl-carrier-protein] reductase (NADH) (n-C4:0) | But-2-enoyl-[acyl-carrier protein] + H+ + NADH → Butyryl-ACP (n-C4:0ACP) + NAD+ | cytosol | 1.3.1.9 | - | -
3-oxoacyl-[acyl-carrier-protein] synthase (n-C6:0) | Butyryl-ACP (n-C4:0ACP) + H+ + Malonyl-[acyl-carrier protein] → 3-Oxohexanoyl-[acyl-carrier protein] + acyl carrier protein + CO2 | cytosol | 2.3.1.41 | (SAG0019_RS0107525 or SAG0019_RS0106865) and SAG0019_RS0107550 | -
3-oxoacyl-[acyl-carrier-protein] reductase (n-C6:0) | 3-Oxohexanoyl-[acyl-carrier protein] + H+ + NADPH ⇌ (R)-3-Hydroxyhexanoyl-[acyl-carrier protein] + NADP+ | cytosol | 1.1.1.100 | SAG0019_RS0106900 or SAG0019_RS0107530 | -
3-hydroxyacyl-[acyl-carrier-protein] dehydratase (n-C6:0) | (R)-3-Hydroxyhexanoyl-[acyl-carrier protein] → H2O + trans-Hex-2-enoyl-[acyl-carrier protein] | cytosol | 4.2.1.59 | - | -
enoyl-[acyl-carrier-protein] reductase (NADH) (n-C6:0) | H+ + NADH + trans-Hex-2-enoyl-[acyl-carrier protein] → Hexanoyl-ACP (n-C6:0ACP) + NAD+ | cytosol | 1.3.1.9 | - | -
3-oxoacyl-[acyl-carrier-protein] synthase (n-C8:0) | H+ + Hexanoyl-ACP (n-C6:0ACP) + Malonyl-[acyl-carrier protein] → 3-Oxooctanoyl-[acyl-carrier protein] + acyl carrier protein + CO2 | cytosol | 2.3.1.41 | SAG0019_RS0107550 and (SAG0019_RS0106865 or SAG0019_RS0107525) | -
3-oxoacyl-[acyl-carrier-protein] reductase (n-C8:0) | 3-Oxooctanoyl-[acyl-carrier protein] + H+ + NADPH ⇌ (R)-3-Hydroxyoctanoyl-[acyl-carrier protein] + NADP+ | cytosol | 1.1.1.100 | SAG0019_RS0106900 or SAG0019_RS0107530 | -
3-hydroxyacyl-[acyl-carrier-protein] dehydratase (n-C8:0) | (R)-3-Hydroxyoctanoyl-[acyl-carrier protein] → H2O + trans-Oct-2-enoyl-[acyl-carrier protein] | cytosol | 4.2.1.59 | - | -
enoyl-[acyl-carrier-protein] reductase (NADH) (n-C8:0) | H+ + NADH + trans-Oct-2-enoyl-[acyl-carrier protein] → NAD+ + Octanoyl-ACP (n-C8:0ACP) | cytosol | 1.3.1.9 | - | -
3-oxoacyl-[acyl-carrier-protein] synthase (n-C10:0) | H+ + Malonyl-[acyl-carrier protein] + Octanoyl-ACP (n-C8:0ACP) → 3-Oxodecanoyl-[acyl-carrier protein] + acyl carrier protein + CO2 | cytosol | 2.3.1.41 | SAG0019_RS0107550 and (SAG0019_RS0106865 or SAG0019_RS0107525) | -
3-oxoacyl-[acyl-carrier-protein] reductase (n-C10:0) | 3-Oxodecanoyl-[acyl-carrier protein] + H+ + NADPH ⇌ (R)-3-Hydroxydecanoyl-[acyl-carrier protein] + NADP+ | cytosol | 1.1.1.100 | SAG0019_RS0106900 or SAG0019_RS0107530 | -
3-hydroxyacyl-[acyl-carrier-protein] dehydratase (n-C10:0) | (R)-3-Hydroxydecanoyl-[acyl-carrier protein] → H2O + trans-Dec-2-enoyl-[acyl-carrier protein] | cytosol | 4.2.1.59 | - | -
enoyl-[acyl-carrier-protein] reductase (NADH) (n-C10:0) | H+ + NADH + trans-Dec-2-enoyl-[acyl-carrier protein] → Decanoyl-ACP (n-C10:0ACP) + NAD+ | cytosol | 1.3.1.9 | - | -
3-oxoacyl-[acyl-carrier-protein] synthase (n-C12:0) | Decanoyl-ACP (n-C10:0ACP) + H+ + Malonyl-[acyl-carrier protein] → 3-Oxododecanoyl-[acyl-carrier protein] + acyl carrier protein + CO2 | cytosol | 2.3.1.41 | (SAG0019_RS0107525 or SAG0019_RS0106865) and SAG0019_RS0107550 | -
3-oxoacyl-[acyl-carrier-protein] reductase (n-C12:0) | 3-Oxododecanoyl-[acyl-carrier protein] + H+ + NADPH ⇌ (R)-3-Hydroxydodecanoyl-[acyl-carrier protein] + NADP+ | cytosol | 1.1.1.100 | SAG0019_RS0107530 or SAG0019_RS0106900 | -
3-hydroxyacyl-[acyl-carrier-protein] dehydratase (n-C12:0) | (R)-3-Hydroxydodecanoyl-[acyl-carrier protein] → H2O + trans-Dodec-2-enoyl-[acyl-carrier protein] | cytosol | 4.2.1.59 | - | -
enoyl-[acyl-carrier-protein] reductase (NADH) (n-C12:0) | H+ + NADH + trans-Dodec-2-enoyl-[acyl-carrier protein] → Dodecanoyl-ACP (n-C12:0ACP) + NAD+ | cytosol | 1.3.1.9 | - | -
3-oxoacyl-[acyl-carrier-protein] synthase (n-C14:0) | Dodecanoyl-ACP (n-C12:0ACP) + H+ + Malonyl-[acyl-carrier protein] → 3-Oxotetradecanoyl-[acyl-carrier protein] + acyl carrier protein + CO2 | cytosol | 2.3.1.41 | (SAG0019_RS0107525 or SAG0019_RS0106865) and SAG0019_RS0107550 | -
3-oxoacyl-[acyl-carrier-protein] reductase (n-C14:0) | 3-Oxotetradecanoyl-[acyl-carrier protein] + H+ + NADPH ⇌ (R)-3-Hydroxytetradecanoyl-[acyl-carrier protein] + NADP+ | cytosol | 1.1.1.100 | SAG0019_RS0106900 or SAG0019_RS0107530 | -
3-hydroxyacyl-[acyl-carrier-protein] dehydratase (n-C14:0) | (R)-3-Hydroxytetradecanoyl-[acyl-carrier protein] → H2O + trans-Tetradec-2-enoyl-[acyl-carrier protein] | cytosol | 4.2.1.59 | - | -
enoyl-[acyl-carrier-protein] reductase (NADH) (n-C14:0) | H+ + NADH + trans-Tetradec-2-enoyl-[acyl-carrier protein] → Myristoyl-ACP (n-C14:0ACP) + NAD+ | cytosol | 1.3.1.9 | - | -
3-oxoacyl-[acyl-carrier-protein] synthase (n-C16:0) | H+ + Malonyl-[acyl-carrier protein] + Myristoyl-ACP (n-C14:0ACP) → 3-Oxohexadecanoyl-[acyl-carrier protein] + acyl carrier protein + CO2 | cytosol | 2.3.1.41 | SAG0019_RS0107550 and (SAG0019_RS0106865 or SAG0019_RS0107525) | -
3-oxoacyl-[acyl-carrier-protein] reductase (n-C16:0) | 3-Oxohexadecanoyl-[acyl-carrier protein] + H+ + NADPH ⇌ R-3-hydroxypalmitoyl-[acyl-carrier protein] + NADP+ | cytosol | 1.1.1.100 | SAG0019_RS0106900 or SAG0019_RS0107530 | -
3-hydroxyacyl-[acyl-carrier-protein] dehydratase (n-C16:0) | R-3-hydroxypalmitoyl-[acyl-carrier protein] → H2O + trans-Hexadec-2-enoyl-[acyl-carrier protein] | cytosol | 4.2.1.59 | - | -
enoyl-[acyl-carrier-protein] reductase (NADH) (n-C16:0) | H+ + NADH + trans-Hexadec-2-enoyl-[acyl-carrier protein] → NAD+ + Palmitoyl-ACP (n-C16:0ACP) | cytosol | 1.3.1.9 | - | -
3-oxoacyl-[acyl-carrier-protein] synthase (n-C18:0) | H+ + Malonyl-[acyl-carrier protein] + Palmitoyl-ACP (n-C16:0ACP) → 3-Oxooctadecanoyl-[acyl-carrier protein] + acyl carrier protein + CO2 | cytosol | 2.3.1.41 | SAG0019_RS0107550 and (SAG0019_RS0106865 or SAG0019_RS0107525) | -
3-oxoacyl-[acyl-carrier-protein] reductase (n-C18:0) | 3-Oxooctadecanoyl-[acyl-carrier protein] + H+ + NADPH ⇌ (R)-3-Hydroxyoctadecanoyl-[acyl-carrier protein] + NADP+ | cytosol | 1.1.1.100 | SAG0019_RS0106900 or SAG0019_RS0107530 | -
3-hydroxyacyl-[acyl-carrier-protein] dehydratase (n-C18:0) | (R)-3-Hydroxyoctadecanoyl-[acyl-carrier protein] → H2O + trans-octadec-2-enoyl-[acyl-carrier protein] | cytosol | 4.2.1.59 | - | -
enoyl-[acyl-carrier-protein] reductase (NADH) (n-C18:0) | H+ + NADH + trans-octadec-2-enoyl-[acyl-carrier protein] → NAD+ + Octadecanoyl-ACP (n-C18:0ACP) | cytosol | 1.3.1.9 | - | -